2807625.3 (emmamglass/PATHGENN): Riboflavin metabolism
Organism: Staphylococcus sp. SM3655
10 reactions and 15 genes.
The model file names no subsystems; reactions are grouped by the subsystem or pathway that their identifiers have in BiGG, VMH, KEGG or MetaCyc, so a group may be only a fragment of its pathway.
Identifiers like sau:SA1589 are KEGG genes, often of other species, which seem to stand in for this genome's matching genes.

1. 5-Amino-6-(5-Phosphoribitylamino)Uracil:Nadp+ 1'-Oxidoreductase (rxn33143_c), EC 1.1.1.193
   5-Amino-6--5-phosphoribitylaminouracil + NADP <=> NADPH + H+ + 5-Amino-6--5-phosphoribosylaminouracil  (cytosol)
   Genes: sau:SA1589

2. 5-amino-6-(5-phosphoribitylamino)uracil phosphatase (rxn31834_c), EC 3.1.3.-, 3.1.3.104
   H2O + 5-Amino-6--5-phosphoribitylaminouracil => Phosphate + 4--1-D-Ribitylamino-5-aminouracil  (cytosol)
   Genes: lyg:C1N55_05065 or sau:SA0832 or pswu:SY83_20725 or erm:EYR00_04730 or pll:I858_008085 or blh:BaLi_c38460 or skl:C7J89_03665

3. 5-amino-6-(D-ribitylamino)uracil butanedionetransferase (rxn32021_c), EC 2.5.1.78
   4--1-D-Ribitylamino-5-aminouracil + 3-4-dihydroxy-2-butanone4-phosphate => 2 H2O + Phosphate + H+ + 6-7-Dimethyl-8--1-D-ribityllumazine  (cytosol)
   Genes: sac:SACOL1817

4. 6,7-Dimethyl-8-(1-D-ribityl)lumazine:6,7-dimethyl-8-(1-D-ribityl) (rxn32591_c), EC 2.5.1.9
   2 6-7-Dimethyl-8--1-D-ribityllumazine + H+ => Riboflavin + 4--1-D-Ribitylamino-5-aminouracil  (cytosol)
   Genes: sac:SACOL1819

5. ATP:riboflavin 5'-phosphotransferase (rxn32424_c), EC 2.7.1.26
   ATP + Riboflavin <=> ADP + FMN  (cytosol)
   Genes: clo:HMPREF0868_0253 or sau:SA1115 or sbr:SY1_23010

6. Fmn Hydrolase (rxn38689_c), EC 3.1.3.-, 3.1.3.102, 3.1.3.2
   H2O + FMN => Phosphate + H+ + Riboflavin  (cytosol)
   Genes: erm:EYR00_04730 or mmk:MU9_1547 or skl:C7J89_03665

7. ATP:FMN adenylyltransferase (rxn33129_c), EC 2.7.7.2
   ATP + FMN => PPi + FAD  (cytosol)
   Genes: clo:HMPREF0868_0253 or sau:SA1115 or sbr:SY1_23010

8. 3,4-Dihydroxy-2-butanone 4-phosphate synthase (rxn32814_c), EC 4.1.99.12
   D-Ribulose5-phosphate => 3-4-dihydroxy-2-butanone4-phosphate + Formate + H+  (cytosol)
   Genes: sac:SACOL1818

9. GTP 7,8-8,9-dihydrolase (diphosphate-forming) (rxn32287_c), EC 3.5.4.25
   3 H2O + GTP => PPi + Formate + 3 H+ + 2,5-Diamino-6-(5'-phosphoribosylamino)-4-pyrimidineone  (cytosol)
   Genes: sac:SACOL1818

10. 2,5-Diamino-6-hydroxy-4-(5-phosphoribosylamino)-pyrimidine 2-aminohydrolase (rxn32932_c), EC 3.5.4.26
   2,5-Diamino-6-(5'-phosphoribosylamino)-4-pyrimidineone + H2O + H+ => 5-Amino-6--5-phosphoribosylaminouracil + NH3  (cytosol)
   Genes: sau:SA1589

Genes: sau:SA1589, sac:SACOL1819, lyg:C1N55_05065, sau:SA0832, pswu:SY83_20725, erm:EYR00_04730, pll:I858_008085, blh:BaLi_c38460, skl:C7J89_03665, sac:SACOL1818, mmk:MU9_1547, clo:HMPREF0868_0253, sau:SA1115, sbr:SY1_23010, sac:SACOL1817